AGORA2 Acinetobacter baumannii AB TG2026: Reactions with no subsystem
Organism: Acinetobacter baumannii AB TG2026
19 reactions and 7 genes.

reaction | equation | compartment | EC | gene rule | PMID
ATPS4pp: ATP synthase (four protons for one ATP), periplasmatic | ADP [cytosol] + 4 proton [periplasm] + hydrogenphosphate [cytosol] → ATP [cytosol] + Water [cytosol] + 3 proton [cytosol] | several | - | - | -
CYTBDpp: cytochrome oxidase bd (ubiquinol-8: 2 protons), periplasmatic | 2 proton [cytosol] + 0.5 O2 [cytosol] + Ubiquinol-8 [cytosol] → Water [cytosol] + 2 proton [periplasm] + Ubiquinone-8 [cytosol] | several | - | - | -
FDMO: FMNH2-dependent monooxygenase | Reduced FMN + Isethionic acid + O2 → FMN + glycolaldehyde + Water + proton + Sulfite | cytosol | 1.14.14.5 | B774_RS0115300 | -
FDMO2: FMNH2-dependent monooxygenase (methanesulfonate) | Reduced FMN + methanesulfonate + O2 → formaldehyde + FMN + Water + proton + Sulfite | cytosol | 1.14.14.34, 1.14.14.5, 1.14.14. | B774_RS0115300 | -
FDMO3: FMNH2-dependent monooxygenase (ethanesulfonate) | ethanesulfonate + Reduced FMN + O2 → Acetaldehyde + FMN + Water + proton + Sulfite | cytosol | - | B774_RS0115300 | -
FDMO4: FMNH2-dependent monooxygenase (butanesulfonate) | butanesulfonate + Reduced FMN + O2 → Butanal + FMN + Water + proton + Sulfite | cytosol | 1.14.14.5 | B774_RS0115300 | -
FDMO5: FMN-dependent monooxygenase (hexanesulfonate) | Reduced FMN + hexanesulfonate + O2 → FMN + Water + proton + hexanal + Sulfite | cytosol | - | B774_RS0115300 | -
FDMO6: FMNH2-dependent monooxygenase (sulfoacetate) | Reduced FMN + O2 + sulfoacetate → FMN + glyoxylate + Water + proton + Sulfite | cytosol | - | B774_RS0115300 | -
FRDOr: ferredoxin oxidoreductase | Reduced ferredoxin + Nicotinamide adenine dinucleotide phosphate ⇌ Oxidized ferredoxin + proton + Nicotinamide adenine dinucleotide phosphate - reduced | cytosol | 1.18.1.2 | B774_RS0106280 or B774_RS0116095 | -
HYD1pp: hydrogenase (ubiquinone-8: 2 protons), periplasmatic | Hydrogen [cytosol] + 2 proton [cytosol] + Ubiquinone-8 [cytosol] → 2 proton [periplasm] + Ubiquinol-8 [cytosol] | several | - | - | -
NADH5: NADH dehydrogenase (ubiquinone-8 ) | proton + Nicotinamide adenine dinucleotide - reduced + Ubiquinone-8 → Nicotinamide adenine dinucleotide + Ubiquinol-8 | cytosol | 1.6.5.3 | B774_RS0108275 or B774_RS0101130 | -
NADH6pp: NADH dehydrogenase (ubiquinone-8 & 3.5 protons), periplasmatic | 4.5 proton [cytosol] + Nicotinamide adenine dinucleotide - reduced [cytosol] + Ubiquinone-8 [cytosol] → 3.5 proton [periplasm] + Nicotinamide adenine dinucleotide [cytosol] + Ubiquinol-8 [cytosol] | several | - | - | -
NADH9: NADH dehydrogenase (demethylmenaquinone-8 & 0 protons) | 2-Demethylmenaquinone 8 + proton + Nicotinamide adenine dinucleotide - reduced → 2-Demethylmenaquinol 8 + Nicotinamide adenine dinucleotide | cytosol | 1.6.5.3 | B774_RS0108275 or B774_RS0101130 | -
NTRIR2x: nitrite Reductase (NADH) | 5 proton + 3 Nicotinamide adenine dinucleotide - reduced + Nitrite → 2 Water + 3 Nicotinamide adenine dinucleotide + Ammonium | cytosol | 1.7.1.15 | 1221277.3.3680_49.peg or 1221277.3.3681_49.peg | -
NTRIR2y: Nitrite reductase (NADP) | 5 proton + 3 Nicotinamide adenine dinucleotide phosphate - reduced + Nitrite → 2 Water + 3 Nicotinamide adenine dinucleotide phosphate + Ammonium | cytosol | 1.7.1.4 | 1221277.3.3680_49.peg or 1221277.3.3681_49.peg | -
CYOmqpp: Cytochrome oxidase, proton pump (Menaquinol), periplasmatic | 4 proton [cytosol] + Menaquinol 8 [cytosol] + 0.5 O2 [cytosol] → Water [cytosol] + 4 proton [periplasm] + Menaquinone 8 [cytosol] | several | - | - | -
NADH10: NADH dehydrogenase (menaquinone-8 & 0 protons) | proton + Menaquinone 8 + Nicotinamide adenine dinucleotide - reduced → Menaquinol 8 + Nicotinamide adenine dinucleotide | cytosol | 1.6.5.3 | B774_RS0108275 or B774_RS0101130 | -
CYTBD2pp: cytochrome oxidase bd (menaquinol-8: 2 protons), periplasmatic | 2 proton [cytosol] + Menaquinol 8 [cytosol] + 0.5 O2 [cytosol] → Water [cytosol] + 2 proton [periplasm] + Menaquinone 8 [cytosol] | several | - | - | -
bio1 | 0.0030965 10-Formyltetrahydrofolate + 0.0030965 2-Demethylmenaquinone 8 + 0.0030965 5-Methyltetrahydrofolate + 0.0030965 acyl carrier protein + 0.025011 Peptidoglycan polymer (n subunits) + 0.0030965 Adenosylcobalamin + 0.42793 L-alanine + 0.0030965 S-Adenosyl-L-methionine + 0.2467 L-arginine + 0.20083 L-asparagine + 0.20083 L-aspartate + 40.1102 ATP + 0.0030965 calcium(2+) + 0.0030965 Chloride + 0.010648 cardiolipin (tetraoctadecanoyl, n-C18:0) + 0.010648 cardiolipin (14-methyl-hexadecanoyl, anteiso-C17) + 0.010648 cardiolipin (15-methyl-hexadecanoyl, iso-C17) + 0.0030965 Coenzyme A + 0.0030965 Co2+ + 0.025011 core oligosaccharide lipid A + 0.084104 CTP + 0.0030965 Cu2+ + 0.076147 L-cysteine + 0.019387 dATP + 0.012658 dCTP + 0.012658 dGTP + DNA replication + 0.02504 dTDP-L-rhamnose + 0.019387 dTTP + 0.0030965 Flavin adenine dinucleotide oxidized + 0.0030965 Fe2+ + 0.0030965 Fe3+ + 0.21909 L-glutamine + 0.21909 L-glutamate + 0.50987 Glycine + 0.0030965 Reduced glutathione + 0.13541 GTP + 35.5403 Water + 0.079264 L-histidine + 0.2418 L-isoleucine + 0.0030965 potassium + 0.02504 KDO(2)-lipid IV(A) with laurate + 0.37539 L-leucine + 0.28544 L-lysine + 0.1278 L-methionine + 0.0030965 magnesium + 0.0030965 Mn2+ + 0.0030965 Menaquinone 8 + 0.0030965 Nicotinamide adenine dinucleotide + 0.0030965 Nicotinamide adenine dinucleotide phosphate + 0.010648 phosphatidylethanolamine (dioctadecanoyl, n-C18:0) + 0.010648 Phosphatidylethanolamine (14-methyl-hexadecanoyl, anteiso-C17) + 0.010648 Phosphatidylethanolamine (15-methyl-hexadecanoyl, iso-C17) + 0.010648 Phosphatidylglycerol (dioctadecanoyl, n-C18:0) + 0.010648 Phosphatidylglycerol (14-methyl-hexadecanoyl, anteiso-C17) + 0.010648 Phosphatidylglycerol (15-methyl-hexadecanoyl, iso-C17) + 0.15452 L-phenylalanine + 0.0030965 Protoheme + 0.18435 L-proline + Protein biosynthesis + 0.0030965 Putrescine + 0.0030965 Pyridoxal 5-phosphate + 0.0030965 Ubiquinone-8 + 0.0030965 Riboflavin + RNA transcription + 0.17946 L-serine + 0.0030965 Siroheme + 0.0030965 sulfate + 0.0030965 Spermidine + 0.0030965 5,6,7,8-Tetrahydrofolate + 0.0030965 Thiamine diphosphate + 0.21107 L-threonine + 0.047202 L-tryptophan + 0.12068 L-tyrosine + 0.025011 Undecaprenyl diphosphate + 0.090832 UTP + 0.35223 L-valine + 0.0030965 Zinc → 0.025011 Peptidoglycan polymer (n-1 subunits) + 40 ADP + 0.0030965 apoprotein + Produced biomass + 0.0030965 Cobinamide + 0.0030965 5,6-Dimethylbenzimidazole + 40 proton + 39.9969 hydrogenphosphate + 0.48461 Diphosphate | cytosol | - | - | -